A KEGG organism pathway
Organism: Sphingobium sp. AntQ-1 (Prokaryotes > Bacteria > Alphaproteobacteria > Sphingobium)
The steps and any description are KEGG's general ones. This genome's genes are matched to them by orthology.
Only part of this genome's gene assignments is listed here.

## Reactions
  L-Aspartate => 4-Phospho-L-aspartate. ATP + L-Aspartate <=> ADP + 4-Phospho-L-aspartate (R00480, EC 2.7.2.4). Catalysed by aspartate kinase: lysC (sphantq_02749), ask (sphantq_04066).
  Sulfate => Adenylyl sulfate. ATP + Sulfate <=> Diphosphate + Adenylyl sulfate (R00529, EC 2.7.7.4). Catalysed by bifunctional enzyme CysN/CysC: cysNC (sphantq_04121); sulfate adenylyltransferase subunit 2: cysD (sphantq_04122).
  Pyruvate + L-Aspartate 4-semialdehyde => (2S,4S)-4-Hydroxy-2,3,4,5-tetrahydrodipicolinate. L-Aspartate 4-semialdehyde + Pyruvate <=> (2S,4S)-4-Hydroxy-2,3,4,5-tetrahydrodipicolinate + H2O (R10147, EC 4.3.3.7). Catalysed by 4-hydroxy-tetrahydrodipicolinate synthase: dapA (sphantq_02301).
  (2S,4S)-4-Hydroxy-2,3,4,5-tetrahydrodipicolinate => 2,3,4,5-Tetrahydrodipicolinate. 2,3,4,5-Tetrahydrodipicolinate + NAD+ + H2O <=> (2S,4S)-4-Hydroxy-2,3,4,5-tetrahydrodipicolinate + NADH + H+ (R04198, EC 1.17.1.8). Catalysed by 4-hydroxy-tetrahydrodipicolinate reductase: dapB (sphantq_03614).
  (2S,4S)-4-Hydroxy-2,3,4,5-tetrahydrodipicolinate => 2,3,4,5-Tetrahydrodipicolinate. 2,3,4,5-Tetrahydrodipicolinate + NADP+ + H2O <=> (2S,4S)-4-Hydroxy-2,3,4,5-tetrahydrodipicolinate + NADPH + H+ (R04199, EC 1.17.1.8). Catalysed by 4-hydroxy-tetrahydrodipicolinate reductase: dapB.

## Other genes on the map
  asd2 (sphantq_03572): aspartate-semialdehyde dehydrogenase [K00133; EC 1.2.1.11]

This pathway is Monobactam biosynthesis - Sphingobium sp. AntQ-1.
KEGG pathway spag00261
Class: Metabolism > Biosynthesis of other secondary metabolites
